KBase model GCF_000025885.1: Glycolysis / Gluconeogenesis
Organism: Aminobacterium colombiense DSM 12261
14 reactions and 14 genes.
The model file names no subsystems; reactions are grouped by the subsystem or pathway that their identifiers have in BiGG, VMH, KEGG or MetaCyc, so a group may be only a fragment of its pathway.

- ATP + Oxaloacetate <-> ADP + CO2 + Phosphoenolpyruvate in the cytosol. ATP:oxaloacetate carboxy-lyase (transphosphorylating;phosphoenolpyruvate-forming) (EC 4.1.1.49), encoded by AMICO_RS07980.
- ATP + Pyruvate <-> ADP + Phosphoenolpyruvate + H+ in the cytosol. ATP:pyruvate 2-O-phosphotransferase (EC 2.7.1.40), encoded by pyk.
- 2-Phospho-D-glycerate <-> H2O + Phosphoenolpyruvate in the cytosol. 2-phospho-D-glycerate hydro-lyase (phosphoenolpyruvate-forming) (EC 4.2.1.11), encoded by eno.
- NAD + Phosphate + Glyceraldehyde3-phosphate <-> NADH + H+ + 1,3-Bisphospho-D-glycerate in the cytosol. D-Glyceraldehyde-3-phosphate:NAD+ oxidoreductase(phosphorylating) (EC 1.2.1.12, 1.2.1.59), encoded by gap.
- ATP + 3-Phosphoglycerate <-> ADP + 1,3-Bisphospho-D-glycerate in the cytosol. ATP:3-phospho-D-glycerate 1-phosphotransferase (EC 2.7.2.3), encoded by AMICO_RS04255.
- H2O + 1,3-Bisphospho-D-glycerate -> Phosphate + H+ + 3-Phosphoglycerate in the cytosol. 3-Phospho-D-glyceroyl phosphate phosphohydrolase (EC 3.6.1.7), encoded by AMICO_RS00885.
- 2-Phospho-D-glycerate <-> 3-Phosphoglycerate in the cytosol. 2-Phospho-D-glycerate 2,3-phosphomutase (EC 5.4.2.1, 5.4.2.11, 5.4.2.12), encoded by apgM and AMICO_RS01865.
- Glyceraldehyde3-phosphate <-> Glycerone-phosphate in the cytosol. D-glyceraldehyde-3-phosphate aldose-ketose-isomerase (EC 5.3.1.1), encoded by tpiA.
- ADPglucose + glycogen(n-1) <-> ADP + Glycogen in the cytosol. glycogen synthase (ADPGlc) (EC 2.4.1.21), encoded by AMICO_RS01130.
- Acetyl-CoA + Dihydrolipoamide <-> CoA + S-Acetyldihydrolipoamide in the cytosol. acetyl-CoA:enzyme N6-(dihydrolipoyl)lysine S-acetyltransferase (EC 2.3.1.12), encoded by AMICO_RS08090.
- ATP + beta-D-Glucose <-> ADP + H+ + beta-D-Glucose 6-phosphate in the cytosol. ATP:beta-D-glucose 6-phosphotransferase (EC 2.7.1.1, 2.7.1.2), encoded by AMICO_RS01745.
- beta-D-Glucose 6-phosphate <-> D-fructose-6-phosphate in the cytosol. beta-D-Glucose 6-phosphate ketol-isomerase (EC 5.3.1.9), encoded by AMICO_RS06970.
- D-glucose-6-phosphate <-> beta-D-Glucose 6-phosphate in the cytosol. alpha-D-Glucose 6-phosphate ketol-isomerase (EC 5.1.3.15, 5.3.1.9), encoded by AMICO_RS06970.
- NAD + Ethanol <-> NADH + H+ + Acetaldehyde in the cytosol. Ethanol:NAD+ oxidoreductase (EC 1.1.1.1, 1.1.1.71), encoded by AMICO_RS06640.

Genes: AMICO_RS07980, pyk, gap, AMICO_RS06970, tpiA, AMICO_RS01130, AMICO_RS08090, AMICO_RS01745, AMICO_RS04255, apgM, AMICO_RS01865, AMICO_RS00885, AMICO_RS06640, eno